One subsystem of AGORA2 Escherichia coli KTE236, a genome-scale metabolic model of Escherichia coli KTE236, version 2.01: 31 reactions and 36 genes.

1. acyl-CoA dehydrogenase (Isobutiryl-CoA), EC 1.3.8.1
   2 isobutyryl-CoA(4-) + O2 -> 2 2-Methylprop-2-enoyl-CoA + 2 H2O  (cytosol)
   Genes: A197_RS19755

2. (2S)-alpha-Leucine 2,3-aminomutase
   L-leucine <-> (3R)-beta-Leucine  (cytosol)
   Genes: A197_RS08810

3. dihydroxy-acid dehydratase (2,3-dihydroxy-3-methylbutanoate), EC 4.2.1.9
   (R)-2,3-Dihydroxy-3-methylbutanoate -> 3-methyl-2-oxobutanoate + H2O  (cytosol)
   Genes: 1181780.3.4335.peg or 1181780.3.4940.peg

4. 3-methyl-2-oxobutanoate synthase, EC 2.3.3.13, 4.1.3.12
   3-Carboxy-3-hydroxy-4-methylpentanoate + CoA + H+ <-> 3-methyl-2-oxobutanoate + Acetyl-CoA + H2O  (cytosol)
   Genes: 1181780.3.5156.peg

5. Valine Transaminase, EC 2.6.1.42, 2.6.1.6
   2-Oxoglutarate + L-valine <-> 3-methyl-2-oxobutanoate + L-glutamate  (cytosol)
   Genes: 1181780.3.4334_18.peg

6. Valine-pyruvate aminotransferase, reversible, EC 2.6.1.66
   Pyruvate + L-valine <-> 3-methyl-2-oxobutanoate + L-alanine  (cytosol)
   Genes: 1181780.3.4032.peg

7. Isoleucine Transaminase, EC 2.6.1.42
   2-Oxoglutarate + L-isoleucine <-> 3-methyl-2-oxopentanoate + L-glutamate  (cytosol)
   Genes: 1181780.3.4334_18.peg

8. 2-oxoisovalerate dehydrogenase (acylating; 3-methyl-2-oxopentanoate), EC 1.2.1.25
   3-methyl-2-oxopentanoate + CoA + NAD+ -> 2-methylbutanoyl-CoA(4-) + CO2 + NADH  (cytosol)

9. (S)-2-methylbutanoyl-CoA:oxygen 2,3-oxidoreductase, EC 1.3.8.1
   2 2-methylbutanoyl-CoA(4-) + O2 -> 2 2-methylcrotonoyl-CoA(4-) + 2 H2O  (cytosol)
   Genes: A197_RS19755

10. Leucine Transaminase, EC 2.6.1.42, 2.6.1.6, 2.6.1.67
   2-Oxoglutarate + L-leucine <-> 4-methyl-2-oxopentanoate + L-glutamate  (cytosol)
   Genes: 1181780.3.4334_18.peg

11. 2-oxoisovalerate dehydrogenase (acylating; 4-methyl-2-oxopentaoate), EC 1.2.1.25
   4-methyl-2-oxopentanoate + CoA + NAD+ <-> CO2 + Isovaleryl-CoA + NADH  (cytosol)

12. 3 hydroxyisobutyrate dehydrogenase, EC 1.1.1.31
   3-hydroxy-2-methylpropanoate + NAD+ -> 2-methyl-3-oxopropanoate + H+ + NADH  (cytosol)
   Genes: A197_RS00025 or A197_RS08450

13. (2R,3S)-3-methylmalate:NAD+ oxidoreductase
   D-erythro-3-Methylmalate + NAD+ -> 2-Oxobutanoate + CO2 + NADH  (cytosol)
   Genes: 1181780.3.5155.peg

14. (S)-2-Aceto-2-hydroxybutanoate pyruvate-lyase (carboxylating), EC 2.2.1.6
   2-Oxobutanoate + Hydroxy ethyl Thiamin diphosphate <-> (S)-2-Aceto-2-hydroxybutanoate + Thiamine diphosphate  (cytosol)
   Genes: 1181780.3.4245_7.peg or 1181780.3.4246_6.peg or 1181780.3.4332_6.peg or 1181780.3.4333_7.peg or 1181780.3.5161_6.peg or 1181780.3.5162_7.peg

15. (S)-2-Aceto-2-hydroxybutanoate isomerase, EC 1.1.1.86, 5.4.99.3
   (S)-2-Aceto-2-hydroxybutanoate <-> (R)-3-Hydroxy-3-methyl-2-oxopentanoate  (cytosol)
   Genes: (A197_RS00395 or WP_000024951.1) or (A197_RS00395 or WP_000024951.1)

16. (R)-2,3-Dihydroxy-3-methylpentanoate:NADP+ oxidoreductase, EC 1.1.1.86
   (R)-2,3-Dihydroxy-3-methylpentanoate + NADP+ <-> (R)-3-Hydroxy-3-methyl-2-oxopentanoate + H+ + NADPH  (cytosol)
   Genes: (WP_000024951.1 or A197_RS00395) or (A197_RS00395 or WP_000024951.1)

17. ketol-acid reductoisomerase (2-Acetolactate), EC 1.1.1.86
   (S)-2-Aceto-2-hydroxybutanoate + H+ + NADPH <-> (R)-2,3-Dihydroxy-3-methylpentanoate + NADP+  (cytosol)
   Genes: 1181780.3.4338.peg

18. Dihydroxy-acid dehydratase (2,3-dihydroxy-3-methylpentanoate), EC 4.2.1.9
   (R)-2,3-Dihydroxy-3-methylpentanoate -> 3-methyl-2-oxopentanoate + H2O  (cytosol)
   Genes: 1181780.3.4335.peg or 1181780.3.4940.peg

19. pyruvatethiamin diphosphate acetaldehydetransferase, EC 2.2.1.6
   H+ + Pyruvate + Thiamine diphosphate -> CO2 + Hydroxy ethyl Thiamin diphosphate  (cytosol)
   Genes: ((WP_001252744.1 or A197_RS20635 or A197_RS00420 or A197_RS00860) and (A197_RS00425 or A197_RS00855 or A197_RS20640)) or (WP_000003820.1 or A197_RS20470) or WP_000751627.1

20. 2-Acetolactate pyruvate-lyase (carboxylating), EC 2.2.1.6
   (S)-2-Acetolactate + Thiamine diphosphate <-> Hydroxy ethyl Thiamin diphosphate + Pyruvate  (cytosol)
   Genes: 1181780.3.4245_7.peg or 1181780.3.4246_6.peg or 1181780.3.4332_6.peg or 1181780.3.4333_7.peg or 1181780.3.5161_6.peg or 1181780.3.5162_7.peg

21. acetolactate synthase, EC 2.2.1.6
   H+ + 2 Pyruvate -> (S)-2-Acetolactate + CO2  (cytosol)
   Genes: WP_000751627.1

22. (S)-2-Acetolactate isomerase, EC 5.4.99.3, 1.1.1.86
   (S)-2-Acetolactate <-> 2-Oxo-3-hydroxyisovalerate  (cytosol)
   Genes: 1181780.3.4338.peg

23. ketol-acid reductoisomerase (2,3-dihydroxy-3-methylbutanoate), EC 1.1.1.86
   (R)-2,3-Dihydroxy-3-methylbutanoate + NADP+ <-> 2-Oxo-3-hydroxyisovalerate + H+ + NADPH  (cytosol)
   Genes: 1181780.3.4338.peg

24. ketol-acid reductoisomerase (2,3-dihydroxy-3-methylbutanoate), EC 1.1.1.86
   (R)-2,3-Dihydroxy-3-methylbutanoate + NADP+ <-> (S)-2-Acetolactate + H+ + NADPH  (cytosol)
   Genes: 1181780.3.4338.peg

25. Lipoamide synthase, EC 1.2.4.1
   S-Acetyldihydrolipoamide + Thiamine diphosphate -> Hydroxy ethyl Thiamin diphosphate + lipoamide  (cytosol)
   Genes: WP_000003820.1 or A197_RS20470

26. 3-isopropylmalate dehydrogenase (EC 1.1.1.85)
   3-Carboxy-2-hydroxy-4-methylpentanoate + NAD+ <-> 3-Carboxy-4-methyl-2-oxopentanoate + H+ + NADH  (cytosol)
   Genes: 1181780.3.5155.peg

27. 2-Oxo-4-methyl-3-carboxypentanoate decarboxylation, EC 1.1.1.85
   3-Carboxy-4-methyl-2-oxopentanoate + H+ -> 4-methyl-2-oxopentanoate + CO2  (cytosol)

28. 3-isopropylmalate dehydratase, EC 4.2.1.33
   3-Carboxy-2-hydroxy-4-methylpentanoate <-> 2-Isopropylmaleate + H2O  (cytosol)
   Genes: 1181780.3.5153_16.peg or 1181780.3.5154_15.peg

29. 2-isopropylmalate hydratase, EC 4.2.1.33
   2-Isopropylmaleate + H2O <-> 3-Carboxy-3-hydroxy-4-methylpentanoate  (cytosol)
   Genes: 1181780.3.5153_16.peg or 1181780.3.5154_15.peg

30. 2-Methylacetyl-CoA thiolase, EC 2.3.1.16
   2-methylacetoacetyl-CoA(4-) + CoA -> Acetyl-CoA + Propanoyl-CoA  (cytosol)
   Genes: A197_RS09020 or A197_RS08445 or WP_000531924.1 or A197_RS00030 or WP_001551989.1

31. (2R,3S)-2-methylmalyl-CoA hydro-lyase (2-methylfumaryl-CoA-forming)
   L-erythro-3-Methylmalyl-CoA <-> H2O + H+ + Mesaconyl-CoA  (cytosol)
   Genes: A197_RS08450 or A197_RS00025

Genes: WP_000024951.1, A197_RS00395, 1181780.3.5156.peg, 1181780.3.4245_7.peg, 1181780.3.4246_6.peg, 1181780.3.4332_6.peg, 1181780.3.4333_7.peg, 1181780.3.5161_6.peg, 1181780.3.5162_7.peg, WP_000751627.1, WP_001252744.1, A197_RS20635, A197_RS00420, A197_RS00860, A197_RS00425, A197_RS00855, A197_RS20640, WP_000003820.1, A197_RS20470, A197_RS19755, 1181780.3.4338.peg, A197_RS08810, 1181780.3.4335.peg, 1181780.3.4940.peg, A197_RS00025, A197_RS08450, 1181780.3.4334_18.peg, 1181780.3.5155.peg, 1181780.3.5153_16.peg, 1181780.3.5154_15.peg, A197_RS09020, A197_RS08445, WP_000531924.1, A197_RS00030, WP_001551989.1, 1181780.3.4032.peg

Subsystem: Valine, leucine, and isoleucine metabolism